Carbon fixation in photosynthetic organisms in Lacticaseibacillus rhamnosus
Subsystem of Lactobacillus rhamnosus strain Lrh6 (Tjmoutinho/Lactobacillus), a genome-scale metabolic model of Lacticaseibacillus rhamnosus. It holds 3 reactions and 4 genes.
The model file names no subsystems; reactions are grouped by the subsystem or pathway that their identifiers have in BiGG, VMH, KEGG or MetaCyc, so a group may be only a fragment of its pathway.

- Sedoheptulose 1,7-bisphosphate <-> Glycerone-phosphate + D-Erythrose4-phosphate in the cytosol. Sedoheptulose 1,7-bisphosphate D-glyceraldehyde-3-phosphate-lyase (EC 4.1.2.-, 4.1.2.13), encoded by 47715_._153_._peg_._1103 or 47715_._153_._peg_._443.
- H2O + Sedoheptulose 1,7-bisphosphate -> Phosphate + Sedoheptulose7-phosphate in the cytosol. Sedoheptulose 1,7-bisphosphate 1-phosphohydrolase (EC 3.1.3.11, 3.1.3.37), encoded by 47715_._153_._peg_._1038.
- Phosphate + D-fructose-6-phosphate -> H2O + Acetylphosphate + D-Erythrose4-phosphate in the cytosol. D-fructose-6-phosphate D-erythrose-4-phosphate-lyase (adding phosphate; acetyl-phosphate-forming) (EC 4.1.2.22), encoded by 47715_._153_._peg_._1096.

Genes: 47715_._153_._peg_._1103, 47715_._153_._peg_._443, 47715_._153_._peg_._1038, 47715_._153_._peg_._1096